Path2Models BMID000000142216: Pentose phosphate pathway
Organism: Streptomyces davawensis JCM 4913
23 reactions and 33 genes.
The model assigns no subsystems; reactions are grouped by the KEGG pathway of their KEGG reaction, so a group may be only a fragment of its pathway. Arrows are two-way because the pipeline did not curate directions.

1. D-fructose-1,6-bisphosphate D-glyceraldehyde-3-phosphate-lyase (glycerone-phosphate-forming) (MNXR2184_i), EC 4.1.2.13
   D-fructofuranose 1,6-bisphosphate(4-) <-> D-glyceraldehyde 3-phosphate + glycerone phosphate  (intracellular)
   Genes: BN159_4214 or BN159_7889

2. 2-dehydro-3-deoxy-D-gluconate-6-phosphate D-glyceraldehyde-3-phosphate-lyase (MNXR1488_i), EC 4.1.2.-, 4.1.2.14
   pyruvate + D-glyceraldehyde 3-phosphate <-> 2-dehydro-3-deoxy-6-phosphonato-D-gluconate(3-)  (intracellular)
   Genes: BN159_6100

3. ATP:2-dehydro-3-deoxy-D-gluconate 6-phosphotransferase (MNXR1485_i), EC 2.7.1.45
   H(+) + 2-dehydro-3-deoxy-6-phosphonato-D-gluconate(3-) + ADP <-> ATP + 2-dehydro-3-deoxy-D-gluconate  (intracellular)
   Genes: BN159_1633 or BN159_3406

4. 2-deoxy-D-ribose-5-phosphate acetaldehyde-lyase (D-glyceraldehyde-3-phosphate-forming) (MNXR1794_i), EC 4.1.2.4
   D-glyceraldehyde 3-phosphate + acetaldehyde <-> 2-deoxy-D-ribofuranose 5-phosphate(2-)  (intracellular)
   Genes: BN159_3485

5. R02750 (MNXR34453_i), EC 2.7.1.15
   H(+) + 2-deoxy-D-ribofuranose 5-phosphate(2-) + ADP <-> ATP + Deoxyribose  (intracellular)
   Genes: BN159_5549 or BN159_6412

6. Sedoheptulose-7-phosphate:D-glyceraldehyde-3-phosphate glycolaldehyde transferase (MNXR56324_i), EC 2.2.1.1
   sedoheptulose 7-phosphate(2-) + D-glyceraldehyde 3-phosphate <-> D-xylulose 5-phosphate(2-) + D-ribose 5-phosphate  (intracellular)
   Genes: BN159_1806 or BN159_1925 or BN159_6555

7. ATP:D-ribose-5-phosphate diphosphotransferase (MNXR55861_i), EC 2.7.6.1
   H(+) + AMP + 5-phosphoribosyl diphosphate <-> ATP + D-ribose 5-phosphate  (intracellular)
   Genes: BN159_1097 or BN159_5153

8. ATP:D-ribose 5-phosphotransferase (MNXR57089_i), EC 2.7.1.15
   H(+) + ADP + D-ribose 5-phosphate <-> ATP + beta-D-ribose  (intracellular)
   Genes: BN159_5549 or BN159_6412

9. D-ribose-5-phosphate aldose-ketose-isomerase (MNXR55894_i), EC 5.3.1.20, 5.3.1.6
   D-ribulose 5-phosphate(2-) <-> D-ribose 5-phosphate  (intracellular)
   Genes: BN159_5664 or BN159_7567

10. D-Ribose 1,5-phosphomutase (MNXR55844_i), EC 5.4.2.2, 5.4.2.7
   alpha-D-ribose 1-phosphate(2-) <-> D-ribose 5-phosphate  (intracellular)
   Genes: BN159_1225

11. D-Ribulose-5-phosphate 3-epimerase (MNXR4653_i), EC 5.1.3.1
   D-xylulose 5-phosphate(2-) <-> D-ribulose 5-phosphate(2-)  (intracellular)
   Genes: BN159_7119

12. 6-phospho-D-gluconate:NADP+ 2-oxidoreductase (decarboxylating) (MNXR2793_i), EC 1.1.1.-, 1.1.1.44
   CO(2) + D-ribulose 5-phosphate(2-) + NADPH <-> 6-phosphonatooxy-D-gluconate + NADP(+)  (intracellular)
   Genes: BN159_1477 or BN159_1811 or BN159_4523

13. 6-Phospho-D-glucono-1,5-lactone lactonohydrolase (MNXR4190_i), EC 3.1.1.31
   H2O + 6-O-phosphono-D-glucono-1,5-lactone <-> H(+) + 6-phosphonatooxy-D-gluconate  (intracellular)
   Genes: BN159_6551

14. ATP:D-Gluconate 6-phosphotransferase (MNXR2794_i), EC 2.7.1.12
   H(+) + 6-phosphonatooxy-D-gluconate + ADP <-> ATP + D-gluconate  (intracellular)
   Genes: BN159_6895

15. D-Glucono-1,5-lactone lactonohydrolase (MNXR5689_i), EC 3.1.1.17
   H2O + D-glucono-1,5-lactone <-> H(+) + D-gluconate  (intracellular)
   Genes: BN159_0814

16. D-glucose-6-phosphate:NADP+ 1-oxidoreductase (MNXR2456_i), EC 1.1.1.49
   H(+) + 6-O-phosphono-D-glucono-1,5-lactone + NADPH <-> NADP(+) + beta-D-glucose 6-phosphate(2-)  (intracellular)
   Genes: BN159_1808 or BN159_6553

17. alpha-D-Glucose 6-phosphate ketol-isomerase (MNXR6501_i), EC 5.1.3.15, 5.3.1.9
   alpha-D-glucose 6-phosphate(2-) <-> beta-D-glucose 6-phosphate(2-)  (intracellular)
   Genes: BN159_1810 or BN159_6541

18. D-Fructose 6-phosphate:D-glyceraldehyde-3-phosphate glycolaldehyde transferase (MNXR35646_i), EC 2.2.1.1
   D-xylulose 5-phosphate(2-) + D-erythrose 4-phosphate(2-) <-> D-glyceraldehyde 3-phosphate + beta-D-fructofuranose 6-phosphate(2-)  (intracellular)
   Genes: BN159_1806 or BN159_1925 or BN159_6555

19. sedoheptulose-7-phosphate:D-glyceraldehyde-3-phosphate glyceronetransferase (MNXR35645_i), EC 2.2.1.2
   D-erythrose 4-phosphate(2-) + beta-D-fructofuranose 6-phosphate(2-) <-> sedoheptulose 7-phosphate(2-) + D-glyceraldehyde 3-phosphate  (intracellular)
   Genes: BN159_1807 or BN159_6554

20. ATP:D-fructose-6-phosphate 1-phosphotransferase (MNXR39694_i), EC 2.7.1.11
   H(+) + D-fructofuranose 1,6-bisphosphate(4-) + ADP <-> ATP + beta-D-fructofuranose 6-phosphate(2-)  (intracellular)
   Genes: BN159_2984 or BN159_6317 or BN159_7371 or BN159_3347

21. D-Fructose-1,6-bisphosphate 1-phosphohydrolase (MNXR39683_i), EC 3.1.3.11
   H2O + D-fructofuranose 1,6-bisphosphate(4-) <-> beta-D-fructofuranose 6-phosphate(2-) + phosphate  (intracellular)
   Genes: BN159_3347 or BN159_2984 or BN159_6317 or BN159_7371

22. alpha-D-Glucose 6-phosphate ketol-isomerase (MNXR35757_i), EC 5.3.1.9
   beta-D-fructofuranose 6-phosphate(2-) <-> alpha-D-glucose 6-phosphate(2-)  (intracellular)
   Genes: BN159_1810 or BN159_6541

23. ADP:D-fructose-6-phosphate 1-phosphotransferase (MNXR39702_i), EC 2.7.1.146
   H(+) + AMP + D-fructofuranose 1,6-bisphosphate(4-) <-> ADP + beta-D-fructofuranose 6-phosphate(2-)  (intracellular)
   Genes: BN159_2984 or BN159_3347 or BN159_6317 or BN159_7371

Genes: BN159_4214, BN159_7889, BN159_2984, BN159_6317, BN159_7371, BN159_3347, BN159_1810, BN159_6541, BN159_6100, BN159_5549, BN159_6412, BN159_3485, BN159_1097, BN159_5153, BN159_1806, BN159_1925, BN159_6555, BN159_5664, BN159_7567, BN159_7119, BN159_1477, BN159_1811, BN159_4523, BN159_6551, BN159_1808, BN159_6553, BN159_1633, BN159_3406, BN159_6895, BN159_0814, BN159_1807, BN159_6554, BN159_1225